One subsystem of C_beijerinckii_791 (DriesClose/Validation-PaRMMoSaHN), a genome-scale metabolic model of an organism or community that the file does not name: 3 reactions and 2 genes.

1. Allantoin amidohydrolase, EC 3.5.2.5
   H2O + Allantoin -> Allantoate  (cytosol)
   Genes: HFBJIN_10055 or HFBJIN_10255

2. Allantoin amidohydrolase, EC 3.5.2.5
   H2O + (R)-Allantoin -> Allantoate  (cytosol)
   Genes: HFBJIN_10055 or HFBJIN_10255

3. (S)(+)-Allantoin amidohydrolase, EC 3.5.2.5
   H2O + (S)-(+)-allantoin -> Allantoate  (cytosol)
   Genes: HFBJIN_10055 or HFBJIN_10255

Genes: HFBJIN_10055, HFBJIN_10255

Subsystem: allantoin degradation to ureidoglycolate I (urea producing)